blankName (saracardoso/Metabolic_Models): Inositol phosphate metabolism
Organism: Homo sapiens
87 reactions and 108 genes.

1. MAR07654, EC 2.7.4.21
   5-pp-inspP5 + H2O → H+ + myo-inositol-hexakisphosphate + Pi  (nucleus)
   Genes: IP6K2 or PPIP5K2 or IP6K3 or PPIP5K1 or IP6K1
   KEGG R05779; MetaNetX MNXR103044 Closed in the default model.

2. MAR08800, EC 2.7.1.151
   1D-myo-inositol-1,3,4,6-tetrakisphosphate + ATP → 1D-myo-inositol-1,3,4,5,6-pentakisphosphate + ADP + H+  (nucleus)
   Genes: IPMK
   KEGG R03478; MetaNetX MNXR100888

3. MAR08836, EC 2.7.4.21
   1D-myo-inositol-bisdiphosphate-tetrakisphosphate + 2 H2O → 1D-myo-inositol-1,3,4,5,6-pentakisphosphate + H+ + Pi + PPi  (nucleus)
   Genes: IP6K2 or PPIP5K2 or IP6K3 or PPIP5K1 or IP6K1
   MetaNetX MNXR101556 Closed in the default model.

4. MAR00663, EC 3.1.4.11
   H2O + PI pool → 1,2-diacylglycerol-LD-PI pool + H+ + inositol-1-phosphate  (cytosol)
   Genes: PLCB4 or PLCH1 or PLCD4 or PLCL1 or PLCG1 or PLCB2 or PLCE1 or PLCZ1 or PLCH2 or PLCB3 or PLCL2 or PLCD3 or PLCB1 or PLCD1 or PLCG2 or PLCXD2
   Evidence: PMID 11509606, 7356635
   MetaNetX MNXR102851 Closed in the default model.

5. MAR04308, EC 5.5.1.4
   inositol-1-phosphate → glucose-6-phosphate  (cytosol)
   Genes: ISYNA1
   Evidence: PMID 12941308
   KEGG R00840; MetaNetX MNXR101571

6. MAR06572, EC 5.5.1.4
   glucose-6-phosphate → 1D-myo-inositol-3-phosphate  (cytosol)
   Genes: ISYNA1
   KEGG R07324; MetaNetX MNXR101575

7. MAR06571, EC 3.1.3.25
   1D-myo-inositol-3-phosphate + H2O → inositol + Pi  (cytosol)
   Genes: BPNT2 or IMPA1 or IMPA2
   KEGG R01187; MetaNetX MNXR101574

8. MAR06539, EC 1.13.99.1
   inositol + O2 → glucuronate + H+ + H2O  (cytosol)
   Genes: MIOX
   Evidence: PMID 15504367, 2226462, 6822903
   Rhea 23697, 23696; KEGG R01184; MetaNetX MNXR100839

9. MAR06540, EC 3.1.3.25
   H2O + inositol-1-phosphate → inositol + Pi  (cytosol)
   Genes: BPNT2 or IMPA1 or IMPA2
   Evidence: PMID 1319157, 2829849, 2906139, 2999094
   KEGG R01185; MetaNetX MNXR101570

10. MAR06542, EC 2.7.1.137
   ATP + PI pool → 1-phosphatidyl-1D-myo-inositol-3-phosphate + ADP + H+  (cytosol)
   Genes: PIK3C3
   KEGG R03362 Closed in the default model.

11. MAR06543, EC 3.1.3.64
   1-phosphatidyl-1D-myo-inositol-3-phosphate + H2O → PI pool + Pi  (cytosol)
   Genes: MTMR12 or MTM1
   Evidence: PMID 7556092
   KEGG R03363; MetaNetX MNXR102704

12. MAR06546, EC 2.7.1.67
   ATP + PI pool → 1-phosphatidyl-1D-myo-inositol-4-phosphate + ADP + H+  (cytosol)
   Genes: PI4K2B or PI4KB or PI4K2A or PI4KA
   Evidence: PMID 7556092
   KEGG R03361; MetaNetX MNXR102763, MNXR102843

13. MAR06547, EC 3.1.3.-
   1-phosphatidyl-1D-myo-inositol-4-phosphate + H2O → PI pool + Pi  (cytosol)
   Genes: MTMR7 or PHPT1 or MTMR1 or MTMR2 or MTMR8 or TNS2 or NT5DC3 or FIG4 or PLPPR5 or NT5C or SGPP1 or CTDSPL2 or PTPRQ or MTMR6 or DUSP11 or PTPDC1 or PLPP7 or SGPP2 or MTMR14 or INPPL1 or PMPCA or INPP5F or NT5M or PLPP6 or SACM1L or MDP1
   Evidence: PMID 7556092
   KEGG R03361; MetaNetX MNXR102763, MNXR102843 Closed in the default model.

14. MAR06579, EC 2.7.1.68
   ATP + PI pool → 1-phosphatidyl-1D-myo-inositol-5-phosphate + ADP + H+  (cytosol)
   Genes: PIP5K1B or PIP5K1A or PIP5KL1 or PIP5K1C
   Evidence: PMID 9211928, 10231032, 11493657, 10358929

15. MAR06554, EC 2.7.1.149
   1-phosphatidyl-1D-myo-inositol-5-phosphate + ATP → ADP + H+ + phosphatidylinositol-4,5-bisphosphate  (cytosol)
   Genes: PIP4K2A or PIP4K2C or PIP4K2B
   Evidence: PMID 9356448, 7567999, 11756679, 9295334, 7567999, 11756679, 9356448, 7556092
   KEGG R05803; MetaNetX MNXR102819

16. MAR06552, EC 3.1.3.36
   H2O + phosphatidylinositol-4,5-bisphosphate → 1-phosphatidyl-1D-myo-inositol-4-phosphate + Pi  (cytosol)
   Genes: SYNJ2 or OCRL or INPP5E or SYNJ1 or INPP5B
   KEGG R04404; MetaNetX MNXR102726 Closed in the default model.

17. MAR06548, EC 2.7.1.154
   1-phosphatidyl-1D-myo-inositol-4-phosphate + ATP → 1-phosphatidyl-1D-myo-inositol-3,4-bisphosphate + ADP + H+  (cytosol)
   Genes: (PIK3C2A and PIK3C2B) or PIK3C2G or PIK3R5
   KEGG R05795; MetaNetX MNXR102762

18. MAR06549, EC 3.1.3.66
   1-phosphatidyl-1D-myo-inositol-3,4-bisphosphate + H2O → 1-phosphatidyl-1D-myo-inositol-3-phosphate + Pi  (cytosol)
   Genes: INPP4A or INPP4B
   KEGG R07299; MetaNetX MNXR102682

19. MAR06544, EC 2.7.1.150
   1-phosphatidyl-1D-myo-inositol-3-phosphate + ATP → 1-phosphatidyl-myo-inositol-3,5-bisphosphate + ADP + H+  (cytosol)
   Genes: PIKFYVE
   Evidence: PMID 9211928, 10231032, 11493657, 10358929
   KEGG R05802; MetaNetX MNXR102711 Closed in the default model.

20. MAR06545, EC 3.1.3.-
   1-phosphatidyl-myo-inositol-3,5-bisphosphate + H2O → 1-phosphatidyl-1D-myo-inositol-3-phosphate + Pi  (cytosol)
   Genes: MTMR7 or PHPT1 or MTMR1 or MTMR2 or MTMR8 or TNS2 or NT5DC3 or FIG4 or PLPPR5 or NT5C or SGPP1 or CTDSPL2 or PTPRQ or MTMR6 or DUSP11 or PTPDC1 or PLPP7 or SGPP2 or MTMR14 or INPPL1 or PMPCA or INPP5F or ASB12 or NT5M or PLPP6 or SACM1L or MDP1 Closed in the default model.

21. MAR08813, EC 2.7.1.68
   1-phosphatidyl-1D-myo-inositol-3-phosphate + ATP → 1-phosphatidyl-1D-myo-inositol-3,4-bisphosphate + ADP + H+  (cytosol)
   Genes: PIP5K1B or PIP5K1A or PIP5KL1 or PIP5K1C
   MetaNetX MNXR102706 Closed in the default model.

22. MAR06550, EC 3.1.3.67
   1-phosphatidyl-1D-myo-inositol-3,4-bisphosphate + H2O → 1-phosphatidyl-1D-myo-inositol-4-phosphate + Pi  (cytosol)
   Genes: TPTE2 or PTEN
   KEGG R06875

23. MAR06551, EC 2.7.1.68
   1-phosphatidyl-1D-myo-inositol-4-phosphate + ATP → ADP + H+ + phosphatidylinositol-4,5-bisphosphate  (cytosol)
   Genes: PIP5K1B or PIP5K1A or PIP5KL1 or PIP5K1C
   KEGG R03469; MetaNetX MNXR102789 Closed in the default model.

24. MAR06553, EC 3.1.3.78
   H2O + phosphatidylinositol-4,5-bisphosphate → 1-phosphatidyl-1D-myo-inositol-5-phosphate + Pi  (cytosol)
   Genes: PIP4P2 or PIP4P1
   KEGG R08981 Closed in the default model.

25. MAR06583, EC 3.1.3.67
   1-phosphatidyl-1D-myo-inositol-5-phosphate + H2O → PI pool + Pi  (cytosol)
   Genes: TPTE2 or PTEN
   Evidence: PMID 7556092, 9367831

26. MAR06587, EC 2.7.1.137
   1-phosphatidyl-1D-myo-inositol-5-phosphate + ATP → 1-phosphatidyl-myo-inositol-3,5-bisphosphate + ADP + H+  (cytosol)
   Genes: PIK3C3
   Evidence: PMID 9211928, 9043658, 11493657, 10358929 Closed in the default model.

27. MAR08824, EC 2.7.1.137
   1-phosphatidyl-1D-myo-inositol-5-phosphate + ATP → ADP + H+ + phosphatidylinositol-3,5-bisphosphate  (cytosol)
   Genes: PIK3C3
   MetaNetX MNXR102816 Closed in the default model.

28. MAR06591, EC 3.1.3.-
   H2O + phosphatidylinositol-3,5-bisphosphate → 1-phosphatidyl-1D-myo-inositol-5-phosphate + Pi  (cytosol)
   Genes: MTMR7 or PHPT1 or MTMR1 or MTMR2 or MTMR8 or TNS2 or NT5DC3 or FIG4 or PLPPR5 or NT5C or SGPP1 or CTDSPL2 or PTPRQ or MTMR6 or DUSP11 or PTPDC1 or PLPP7 or SGPP2 or MTMR14 or INPPL1 or PMPCA or INPP5F or NT5M or PLPP6 or SACM1L or MDP1
   Evidence: PMID 7556092
   MetaNetX MNXR102702 Closed in the default model.

29. MAR06595, EC 2.7.1.68
   ATP + phosphatidylinositol-3,5-bisphosphate → ADP + H+ + phosphatidylinositol-3,4,5-trisphosphate  (cytosol)
   Genes: PIP5K1B or PIP5K1A or PIP5KL1 or PIP5K1C
   Evidence: PMID 9211928, 10231032, 11493657, 10358929

30. MAR06556, EC 3.1.3.67
   H2O + phosphatidylinositol-3,4,5-trisphosphate → phosphatidylinositol-4,5-bisphosphate + Pi  (cytosol)
   Genes: TPTE2 or PTEN
   KEGG R04513; MetaNetX MNXR102677

31. MAR06555, EC 2.7.1.153
   ATP + phosphatidylinositol-4,5-bisphosphate → ADP + H+ + phosphatidylinositol-3,4,5-trisphosphate  (cytosol)
   Genes: (PIK3CA and PIK3R1) or PIK3CB or PIK3R2 or PIK3CG or PIK3R3 or HCST or PIK3R5 or PIK3CD or PIK3R6
   KEGG R04545; MetaNetX MNXR102715 Closed in the default model.

32. MAR06557, EC 3.1.3.-
   H2O + phosphatidylinositol-3,4,5-trisphosphate → 1-phosphatidyl-1D-myo-inositol-3,4-bisphosphate + Pi  (cytosol)
   Genes: MTMR7 or PHPT1 or MTMR1 or MTMR2 or MTMR8 or TNS2 or NT5DC3 or FIG4 or PLPPR5 or NT5C or SGPP1 or CTDSPL2 or PTPRQ or MTMR6 or DUSP11 or PTPDC1 or PLPP7 or SGPP2 or MTMR14 or INPPL1 or PMPCA or INPP5F or ASB12 or NT5M or PLPP6 or SACM1L or MDP1
   Evidence: PMID 7556092
   KEGG R09827 Closed in the default model.

33. MAR06592, EC 2.7.1.68
   1-phosphatidyl-1D-myo-inositol-3,4-bisphosphate + ATP → ADP + H+ + phosphatidylinositol-3,4,5-trisphosphate  (cytosol)
   Genes: PIP5K1B or PIP5K1A or PIP5KL1 or PIP5K1C
   Evidence: PMID 9211928, 10231032, 11493657, 10358929

34. MAR06558, EC 3.1.3.67
   H2O + phosphatidylinositol-3,4,5-trisphosphate → phosphatidylinositol-3,5-bisphosphate + Pi  (cytosol)
   Genes: TPTE2 or PTEN
   Evidence: PMID 7556092

35. MAR06559, EC 3.1.4.11
   H2O + phosphatidylinositol-4,5-bisphosphate → 1,2-diacylglycerol-LD-PI pool + D-myo-inositol-1,4,5-trisphosphate + H+  (cytosol)
   Genes: PLCB4 or PLCH1 or PLCD4 or PLCL1 or PLCG1 or PLCB2 or PLCE1 or PLCZ1 or PLCH2 or PLCB3 or PLCL2 or PLCD3 or PLCB1 or PLCD1 or PLCG2 or PLCXD2
   KEGG R03435; MetaNetX MNXR108168 Closed in the default model.

36. MAR06560, EC 3.1.3.56
   D-myo-inositol-1,4,5-trisphosphate + H2O → 1D-myo-inositol-1,4-bisphosphate + Pi  (cytosol)
   Genes: INPP5A or INPP5K or INPP5J
   KEGG R03394; MetaNetX MNXR108142 Closed in the default model.

37. MAR06561, EC 3.1.3.57
   1D-myo-inositol-1,4-bisphosphate + H2O → 1D-myo-inositol-4-phosphate + Pi  (cytosol)
   Genes: INPP1
   KEGG R03393; MetaNetX MNXR108141

38. MAR06562, EC 3.1.3.25
   1D-myo-inositol-4-phosphate + H2O → inositol + Pi  (cytosol)
   Genes: BPNT2 or IMPA1 or IMPA2
   KEGG R01186; MetaNetX MNXR101579

39. MAR08806
   1D-myo-inositol-1,4-bisphosphate + H2O → inositol-1-phosphate + Pi  (cytosol)
   MetaNetX MNXR101567 Closed in the default model.

40. MAR06563, EC 2.7.1.127
   ATP + D-myo-inositol-1,4,5-trisphosphate → 1D-myo-inositol-1,3,4,5-tetrakisphosphate + ADP + H+  (cytosol)
   Genes: ITPKC or ITPKA or ITPKB
   KEGG R03433; MetaNetX MNXR108166

41. MAR06564, EC 3.1.3.62
   1D-myo-inositol-1,3,4,5-tetrakisphosphate + H2O → D-myo-inositol-1,4,5-trisphosphate + Pi  (cytosol)
   Genes: MINPP1
   KEGG R03434; MetaNetX MNXR108167 Closed in the default model.

42. MAR06573, EC 2.7.1.151
   ATP + D-myo-inositol-1,4,5-trisphosphate → 1D-myo-inositol-1,4,5,6-tetrakisphosphate + ADP + H+  (cytosol)
   Genes: IPMK
   KEGG R05800; MetaNetX MNXR109847

43. MAR06574, EC 2.7.1.151
   1D-myo-inositol-1,4,5,6-tetrakisphosphate + ATP → 1D-myo-inositol-1,3,4,5,6-pentakisphosphate + ADP + H+  (cytosol)
   Genes: IPMK
   KEGG R05801; MetaNetX MNXR109848

44. MAR06576, EC 2.7.1.158
   1D-myo-inositol-1,3,4,5,6-pentakisphosphate + ATP → ADP + H+ + myo-inositol-hexakisphosphate  (cytosol)
   Genes: IPPK
   KEGG R05202; MetaNetX MNXR109392

45. MAR07652, EC 2.7.4.21
   ATP + myo-inositol-hexakisphosphate → 5-pp-inspP5 + ADP  (cytosol)
   Genes: IP6K2 or PPIP5K2 or IP6K3 or PPIP5K1 or IP6K1
   KEGG R09087; MetaNetX MNXR101584

46. MAR07655, EC 3.6.1.52
   5-pp-inspP5 + H2O → H+ + myo-inositol-hexakisphosphate + Pi  (cytosol)
   Genes: NUDT10 or NUDT4 or NUDT11 or NUDT3
   KEGG R05779; MetaNetX MNXR103044 Closed in the default model.

47. MAR07656, EC 2.7.4.24
   5-pp-inspP5 + ATP → 1D-myo-inositol-bisdiphosphate-tetrakisphosphate + ADP  (cytosol)
   Genes: PPIP5K2 or PPIP5K1
   KEGG R08964; MetaNetX MNXR112453

48. MAR08835, EC 2.7.4.21
   1D-myo-inositol-bisdiphosphate-tetrakisphosphate + 2 H2O → 1D-myo-inositol-1,3,4,5,6-pentakisphosphate + H+ + Pi + PPi  (cytosol)
   Genes: IP6K2 or PPIP5K2 or IP6K3 or PPIP5K1 or IP6K1
   MetaNetX MNXR101556

49. MAR10067
   1D-myo-inositol-1,3,4,5,6-pentakisphosphate + H2O → 1D-myo-inositol-1,4,5,6-tetrakisphosphate + Pi  (cytosol)
   Genes: IPMK

50. MAR10068
   1D-myo-inositol-1,4,5,6-tetrakisphosphate + H2O → D-myo-inositol-1,4,5-trisphosphate + Pi  (cytosol)

51. MAR06565, EC 3.1.3.56, 3.1.3.86
   1D-myo-inositol-1,3,4,5-tetrakisphosphate + H2O → 1D-myo-inositol-1,3,4-trisphosphate + Pi  (cytosol)
   Genes: INPP5A or INPP5K or INPP5D or INPP5J
   KEGG R03430; MetaNetX MNXR108164

52. MAR06566, EC 2.7.1.159
   1D-myo-inositol-1,3,4-trisphosphate + ATP → 1D-myo-inositol-1,3,4,5-tetrakisphosphate + ADP + H+  (cytosol)
   Genes: ITPK1
   KEGG R03428; MetaNetX MNXR108162

53. MAR06567, EC 2.7.1.159
   1D-myo-inositol-1,3,4-trisphosphate + ATP → 1D-myo-inositol-1,3,4,6-tetrakisphosphate + ADP + H+  (cytosol)
   Genes: ITPK1
   KEGG R03429; MetaNetX MNXR108163

54. MAR06568, EC 2.7.1.140
   1D-myo-inositol-1,3,4,6-tetrakisphosphate + ATP → 1D-myo-inositol-1,3,4,5,6-pentakisphosphate + ADP + H+  (cytosol)
   Genes: IPMK
   KEGG R03478; MetaNetX MNXR108200

55. MAR06569, EC 3.1.3.57
   1D-myo-inositol-1,3,4-trisphosphate + H2O → 1D-myo-inositol-3,4-bisphosphate + Pi  (cytosol)
   Genes: INPP1
   KEGG R03427; MetaNetX MNXR108161

56. MAR06570, EC 3.1.3.66
   1D-myo-inositol-3,4-bisphosphate + H2O → 1D-myo-inositol-3-phosphate + Pi  (cytosol)
   Genes: INPP4A or INPP4B
   KEGG R04372; MetaNetX MNXR108849

57. MAR08801
   1D-myo-inositol-1,3,4-trisphosphate + H2O → inositol-1,3-bisphosphate + Pi  (cytosol)
   MetaNetX MNXR101560

58. MAR08802
   H2O + inositol-1,3-bisphosphate → inositol-1-phosphate + Pi  (cytosol)
   Genes: MTM1
   KEGG R03330; MetaNetX MNXR101563

59. MAR08822, EC 3.1.4.11
   1-phosphatidyl-1D-myo-inositol-4-phosphate + H2O → 1,2-diacylglycerol-LD-PI pool + 1D-myo-inositol-1,4-bisphosphate + H+  (cytosol)
   Genes: PLCB4 or PLCH1 or PLCD4 or PLCL1 or PLCG1 or PLCB2 or PLCE1 or PLCZ1 or PLCH2 or PLCB3 or PLCL2 or PLCD3 or PLCB1 or PLCD1 or PLCG2 or PLCXD2
   MetaNetX MNXR102790 Closed in the default model.

60. MAR08815, EC 2.7.1.68
   1-phosphatidyl-1D-myo-inositol-3-phosphate + ATP → ADP + H+ + phosphatidylinositol-3,5-bisphosphate  (cytosol)
   Genes: PIP5K1B or PIP5K1A or PIP5KL1 or PIP5K1C
   MetaNetX MNXR102709 Closed in the default model.

61. MAR06580, EC 2.7.1.68
   ATP + PI pool → 1-phosphatidyl-1D-myo-inositol-5-phosphate + ADP + H+  (Golgi apparatus)
   Genes: PIP5K1B or PIP5K1A or PIP5KL1 or PIP5K1C
   Evidence: PMID 9211928, 10231032, 11493657, 10358929
   MetaNetX MNXR102845

62. MAR06584, EC 3.1.3.67
   1-phosphatidyl-1D-myo-inositol-5-phosphate + H2O → PI pool + Pi  (Golgi apparatus)
   Genes: TPTE2 or PTEN
   Evidence: PMID 7556092, 9367831

63. MAR06581, EC 2.7.1.68
   ATP + PI pool → 1-phosphatidyl-1D-myo-inositol-5-phosphate + ADP + H+  (endoplasmic reticulum)
   Genes: PIP5K1B or PIP5K1A or PIP5KL1 or PIP5K1C
   Evidence: PMID 9211928, 10231032, 11493657, 10358929
   MetaNetX MNXR102845

64. MAR06585, EC 3.1.3.67
   1-phosphatidyl-1D-myo-inositol-5-phosphate + H2O → PI pool + Pi  (endoplasmic reticulum)
   Genes: TPTE2 or PTEN
   Evidence: PMID 7556092, 9367831
   MetaNetX MNXR103512

65. MAR08799, EC 2.7.1.151
   1D-myo-inositol-1,3,4,5-tetrakisphosphate + ATP → 1D-myo-inositol-1,3,4,5,6-pentakisphosphate + ADP + H+  (nucleus)
   Genes: IPMK
   MetaNetX MNXR101558

66. MAR08803, EC 2.7.1.151
   1D-myo-inositol-1,4,5,6-tetrakisphosphate + ATP → 1D-myo-inositol-1,3,4,5,6-pentakisphosphate + ADP + H+  (nucleus)
   Genes: IPMK
   KEGG R05801; MetaNetX MNXR95817

67. MAR08804, EC 2.7.1.151
   ATP + D-myo-inositol-1,4,5-trisphosphate → 1D-myo-inositol-1,4,5,6-tetrakisphosphate + ADP + H+  (nucleus)
   Genes: IPMK
   KEGG R05800; MetaNetX MNXR95818

68. MAR08805, EC 2.7.1.151
   ATP + D-myo-inositol-1,4,5-trisphosphate → 1D-myo-inositol-1,3,4,5-tetrakisphosphate + ADP + H+  (nucleus)
   Genes: IPMK
   KEGG R03433; MetaNetX MNXR101564

69. MAR08807, EC 3.1.3.67
   H2O + phosphatidylinositol-3,4,5-trisphosphate → phosphatidylinositol-4,5-bisphosphate + Pi  (nucleus)
   Genes: PTEN
   KEGG R04513; MetaNetX MNXR102661

70. MAR08816
   ATP + phosphatidylinositol-4,5-bisphosphate → ADP + H+ + phosphatidylinositol-3,4,5-trisphosphate  (nucleus)
   Genes: PIK3CB or PIK3CG or PIK3CA or PIK3CD
   KEGG R04545; MetaNetX MNXR102714

71. MAR08808
   H2O + phosphatidylinositol-3,4,5-trisphosphate → 1-phosphatidyl-1D-myo-inositol-3,4-bisphosphate + Pi  (nucleus)
   Genes: INPPL1 or INPP5D
   KEGG R09827; MetaNetX MNXR102678

72. MAR08809
   1-phosphatidyl-1D-myo-inositol-3,4-bisphosphate + H2O → 1-phosphatidyl-1D-myo-inositol-4-phosphate + Pi  (nucleus)
   Genes: MTM1
   KEGG R06875; MetaNetX MNXR102681

73. MAR08819
   1-phosphatidyl-1D-myo-inositol-4-phosphate + ATP → 1-phosphatidyl-1D-myo-inositol-3,4-bisphosphate + ADP + H+  (nucleus)
   Genes: (PIK3C2A and PIK3C2B) or PIK3C2G
   KEGG R05795; MetaNetX MNXR102746

74. MAR08810
   1-phosphatidyl-1D-myo-inositol-3,4-bisphosphate + H2O → 1-phosphatidyl-1D-myo-inositol-3-phosphate + Pi  (nucleus)
   Genes: INPP4A or INPP4B
   KEGG R07299; MetaNetX MNXR102683

75. MAR08812
   1-phosphatidyl-1D-myo-inositol-3-phosphate + H2O → PI pool + Pi  (nucleus)
   Genes: MTM1
   KEGG R03363; MetaNetX MNXR102704

76. MAR08829
   ATP + PI pool → 1-phosphatidyl-1D-myo-inositol-3-phosphate + ADP + H+  (nucleus)
   Genes: PIK3C3
   KEGG R03362; MetaNetX MNXR102823 Closed in the default model.

77. MAR08814
   1-phosphatidyl-1D-myo-inositol-3-phosphate + ATP → 1-phosphatidyl-1D-myo-inositol-3,4-bisphosphate + ADP + H+  (nucleus)
   Genes: PIP5K1B or PIP5K1A or PIP5KL1 or PIP5K1C
   MetaNetX MNXR102706 Closed in the default model.

78. MAR08811
   1-phosphatidyl-1D-myo-inositol-3,4-bisphosphate + ATP → ADP + H+ + phosphatidylinositol-3,4,5-trisphosphate  (nucleus)
   Genes: PIP5K1B or PIP5K1A or PIP5KL1 or PIP5K1C
   MetaNetX MNXR102684 Closed in the default model.

79. MAR08830
   ATP + PI pool → 1-phosphatidyl-1D-myo-inositol-4-phosphate + ADP + H+  (nucleus)
   Genes: PI4K2B or PI4KB or PI4K2A or PI4KA
   KEGG R03361; MetaNetX MNXR102825

80. MAR08820
   1-phosphatidyl-1D-myo-inositol-4-phosphate + H2O → PI pool + Pi  (nucleus)
   KEGG R03361; MetaNetX MNXR102763 Closed in the default model.

81. MAR08831
   ATP + PI pool → 1-phosphatidyl-1D-myo-inositol-5-phosphate + ADP + H+  (nucleus)
   Genes: PIP5K1B or PIP5K1A or PIP5KL1 or PIP5K1C
   MetaNetX MNXR102844

82. MAR08826
   1-phosphatidyl-1D-myo-inositol-5-phosphate + ATP → ADP + H+ + phosphatidylinositol-4,5-bisphosphate  (nucleus)
   Genes: PIP4K2A or PIP4K2C or PIP4K2B
   KEGG R05803; MetaNetX MNXR102818

83. MAR08817
   H2O + phosphatidylinositol-4,5-bisphosphate → 1-phosphatidyl-1D-myo-inositol-4-phosphate + Pi  (nucleus)
   Genes: SYNJ2 or OCRL or INPP5E or SYNJ1 or INPP5B
   KEGG R04404; MetaNetX MNXR102718 Closed in the default model.

84. MAR08821
   1-phosphatidyl-1D-myo-inositol-4-phosphate + ATP → ADP + H+ + phosphatidylinositol-4,5-bisphosphate  (nucleus)
   Genes: PIP5K1B or PIP5K1A or PIP5KL1 or PIP5K1C
   KEGG R03469; MetaNetX MNXR102765 Closed in the default model.

85. MAR08818, EC 3.1.4.11
   H2O + phosphatidylinositol-4,5-bisphosphate → D-myo-inositol-1,4,5-trisphosphate + H+ + 1,2-diacylglycerol-LD-PI pool  (nucleus)
   Genes: PLCB4 or PLCD4 or PLCG1 or PLCB2 or PLCE1 or PLCZ1 or PLCB3 or PLCD3 or PLCB1 or PLCD1 or PLCG2
   KEGG R03435; MetaNetX MNXR102727

86. MAR08823, EC 3.1.4.11
   1-phosphatidyl-1D-myo-inositol-4-phosphate + H2O → 1D-myo-inositol-1,4-bisphosphate + H+ + 1,2-diacylglycerol-LD-PI pool  (nucleus)
   Genes: PLCB1
   MetaNetX MNXR102790

87. MAR08833, EC 3.1.4.11
   H2O + PI pool → H+ + inositol-1-phosphate + 1,2-diacylglycerol-LD-PI pool  (nucleus)
   Genes: PLCB1
   MetaNetX MNXR102851